sboModelWorkspacePreProteins (franciscozorrilla/Chalmers-iGEM2018): Inositol phosphate metabolism (part 1 of 2)
Organism: an organism or community that the file does not name
200 reactions and 23 genes.

reaction | equation | compartment | EC | gene rule | PMID
myo-inositol-1-phosphate synthase | D-glucose 6-phosphate -> 1D-myo-inositol 1-phosphate | cytoplasm | 5.5.1.4 | KQC43108.1 | -
myo-inositol 1-phosphatase | 1D-myo-inositol 1-phosphate + H2O -> myo-inositol + phosphate | cytoplasm | 3.1.3.25 | KQC43526.1 or KQC44706.1 | -
triose-phosphate isomerase | dihydroxyacetone phosphate <-> glyceraldehyde 3-phosphate | cytoplasm | 5.3.1.1 | KQC44925.1 | -
PI synthase (1-16:0, 2-16:1), ER membrane | CDP-diacylglycerol (1-16:0, 2-16:1) + myo-inositol -> H+ + CMP + 1-phosphatidyl-1D-myo-inositol (1-16:0, 2-16:1) | endoplasmic reticulum membrane | 2.7.8.11 | KQC40712.1 | -
PI synthase (1-16:1, 2-16:1), ER membrane | CDP-diacylglycerol (1-16:1, 2-16:1) + myo-inositol -> H+ + CMP + 1-phosphatidyl-1D-myo-inositol (1-16:1, 2-16:1) | endoplasmic reticulum membrane | 2.7.8.11 | KQC40712.1 | -
PI synthase (1-18:0, 2-16:1), ER membrane | CDP-diacylglycerol (1-18:0, 2-16:1) + myo-inositol -> H+ + CMP + 1-phosphatidyl-1D-myo-inositol (1-18:0, 2-16:1) | endoplasmic reticulum membrane | 2.7.8.11 | KQC40712.1 | -
PI synthase (1-18:1, 2-16:1), ER membrane | CDP-diacylglycerol (1-18:1, 2-16:1) + myo-inositol -> H+ + CMP + 1-phosphatidyl-1D-myo-inositol (1-18:1, 2-16:1) | endoplasmic reticulum membrane | 2.7.8.11 | KQC40712.1 | -
PI synthase (1-16:0, 2-18:1), ER membrane | CDP-diacylglycerol (1-16:0, 2-18:1) + myo-inositol -> H+ + CMP + 1-phosphatidyl-1D-myo-inositol (1-16:0, 2-18:1) | endoplasmic reticulum membrane | 2.7.8.11 | KQC40712.1 | -
PI synthase (1-16:1, 2-18:1), ER membrane | CDP-diacylglycerol (1-16:1, 2-18:1) + myo-inositol -> H+ + CMP + 1-phosphatidyl-1D-myo-inositol (1-16:1, 2-18:1) | endoplasmic reticulum membrane | 2.7.8.11 | KQC40712.1 | -
PI synthase (1-18:0, 2-18:1), ER membrane | CDP-diacylglycerol (1-18:0, 2-18:1) + myo-inositol -> H+ + CMP + 1-phosphatidyl-1D-myo-inositol (1-18:0, 2-18:1) | endoplasmic reticulum membrane | 2.7.8.11 | KQC40712.1 | -
PI synthase (1-18:1, 2-18:1), ER membrane | CDP-diacylglycerol (1-18:1, 2-18:1) + myo-inositol -> H+ + CMP + 1-phosphatidyl-1D-myo-inositol (1-18:1, 2-18:1) | endoplasmic reticulum membrane | 2.7.8.11 | KQC40712.1 | -
phosphatidylinositol 4-kinase (1-16:0, 2-16:1), vacuolar membrane | 1-phosphatidyl-1D-myo-inositol (1-16:0, 2-16:1) + ATP -> H+ + ADP + 1-phosphatidyl-1D-myo-inositol 4-phosphate (1-16:0, 2-16:1) | vacuolar membrane | 2.7.1.67 | KQC43062.1 or KQC43063.1 | -
phosphatidylinositol 4-kinase (1-16:1, 2-16:1), vacuolar membrane | ATP + 1-phosphatidyl-1D-myo-inositol (1-16:1, 2-16:1) -> H+ + ADP + 1-phosphatidyl-1D-myo-inositol 4-phosphate (1-16:1, 2-16:1) | vacuolar membrane | 2.7.1.67 | KQC43062.1 or KQC43063.1 | -
phosphatidylinositol 4-kinase (1-18:0, 2-16:1), vacuolar membrane | ATP + 1-phosphatidyl-1D-myo-inositol (1-18:0, 2-16:1) -> H+ + ADP + 1-phosphatidyl-1D-myo-inositol 4-phosphate (1-18:0, 2-16:1) | vacuolar membrane | 2.7.1.67 | KQC43062.1 or KQC43063.1 | -
phosphatidylinositol 4-kinase (1-18:1, 2-16:1), vacuolar membrane | ATP + 1-phosphatidyl-1D-myo-inositol (1-18:1, 2-16:1) -> H+ + ADP + 1-phosphatidyl-1D-myo-inositol 4-phosphate (1-18:1, 2-16:1) | vacuolar membrane | 2.7.1.67 | KQC43062.1 or KQC43063.1 | -
phosphatidylinositol 4-kinase (1-16:0, 2-18:1), vacuolar membrane | ATP + 1-phosphatidyl-1D-myo-inositol (1-16:0, 2-18:1) -> H+ + ADP + 1-phosphatidyl-1D-myo-inositol 4-phosphate (1-16:0, 2-18:1) | vacuolar membrane | 2.7.1.67 | KQC43062.1 or KQC43063.1 | -
phosphatidylinositol 4-kinase (1-16:1, 2-18:1), vacuolar membrane | ATP + 1-phosphatidyl-1D-myo-inositol (1-16:1, 2-18:1) -> H+ + ADP + 1-phosphatidyl-1D-myo-inositol 4-phosphate (1-16:1, 2-18:1) | vacuolar membrane | 2.7.1.67 | KQC43062.1 or KQC43063.1 | -
phosphatidylinositol 4-kinase (1-18:0, 2-18:1), vacuolar membrane | ATP + 1-phosphatidyl-1D-myo-inositol (1-18:0, 2-18:1) -> H+ + ADP + 1-phosphatidyl-1D-myo-inositol 4-phosphate (1-18:0, 2-18:1) | vacuolar membrane | 2.7.1.67 | KQC43062.1 or KQC43063.1 | -
phosphatidylinositol 4-kinase (1-18:1, 2-18:1), vacuolar membrane | ATP + 1-phosphatidyl-1D-myo-inositol (1-18:1, 2-18:1) -> H+ + ADP + 1-phosphatidyl-1D-myo-inositol 4-phosphate (1-18:1, 2-18:1) | vacuolar membrane | 2.7.1.67 | KQC43062.1 or KQC43063.1 | -
phosphatidylinositol 4-kinase (1-16:0, 2-16:1), nucleus | ATP + 1-phosphatidyl-1D-myo-inositol (1-16:0, 2-16:1) -> ADP + H+ + 1-phosphatidyl-1D-myo-inositol 4-phosphate (1-16:0, 2-16:1) | nucleus | 2.7.1.67 | KQC41583.1 or KQC42389.1 | -
PI 4-P 5-kinase (1-16:0, 2-16:1), nucleus | ATP + 1-phosphatidyl-1D-myo-inositol 4-phosphate (1-16:0, 2-16:1) -> ADP + H+ + 1-phosphatidyl-1D-myo-inositol 4,5-bisphosphate (1-16:0, 2-16:1) | nucleus | 2.7.1.68 | KQC44772.1 | -
PI 4,5-P2 phospholipase C (1-16:0, 2-16:1), nucleus | H2O + 1-phosphatidyl-1D-myo-inositol 4,5-bisphosphate (1-16:0, 2-16:1) -> 1D-myo-inositol 1,4,5-trisphosphate + H+ + diglyceride (1-16:0, 2-16:1) | nucleus | 3.1.4.11 | KQC40376.1 | -
inositol-1,4,5-triphosphate 6-kinase, nucleus | 1D-myo-inositol 1,4,5-trisphosphate + ATP + H+ -> 1D-myo-inositol 1,4,5,6-tetrakisphosphate + ADP | nucleus | 2.7.1.151 | KQC44804.1 | -
inositol-1,4,5,6- tetrakisphosphate 3-kinase, nucleus | 1D-myo-inositol 1,4,5,6-tetrakisphosphate + ATP + H+ -> ADP + myo-inositol 1,3,4,5,6-pentakisphosphate | nucleus | 2.7.1.151 | KQC44804.1 | -
inositol-1,3,4,5,6-pentakisphosphate 2-kinase | ATP + H+ + myo-inositol 1,3,4,5,6-pentakisphosphate -> ADP + myo-inositol hexakisphosphate | nucleus | 2.7.1.158 | KQC44680.1 | -
inositol-1,4,5-trisphosphate 3-kinase, nucleus | 1D-myo-inositol 1,4,5-trisphosphate + ATP + H+ -> 1D-myo-inositol 1,3,4,5-tetrakisphosphate + ADP | nucleus | 2.7.1.151 | KQC44804.1 | -
inositol-1,3,4,5-triphosphate 6-kinase, nucleus | 1D-myo-inositol 1,3,4,5-tetrakisphosphate + ATP + H+ -> ADP + myo-inositol 1,3,4,5,6-pentakisphosphate | nucleus | 2.7.1.151 | KQC44804.1 | -
phosphatidylinositol 4-kinase (1-16:1, 2-16:1), nucleus | ATP + 1-phosphatidyl-1D-myo-inositol (1-16:1, 2-16:1) -> ADP + H+ + 1-phosphatidyl-1D-myo-inositol 4-phosphate (1-16:1, 2-16:1) | nucleus | 2.7.1.67 | KQC41583.1 or KQC42389.1 | -
PI 4-P 5-kinase (1-16:1, 2-16:1), nucleus | ATP + 1-phosphatidyl-1D-myo-inositol 4-phosphate (1-16:1, 2-16:1) -> ADP + H+ + 1-phosphatidyl-1D-myo-inositol 4,5-bisphosphate (1-16:1, 2-16:1) | nucleus | 2.7.1.68 | KQC44772.1 | -
PI 4,5-P2 phospholipase C (1-16:1, 2-16:1), nucleus | H2O + 1-phosphatidyl-1D-myo-inositol 4,5-bisphosphate (1-16:1, 2-16:1) -> 1D-myo-inositol 1,4,5-trisphosphate + H+ + diglyceride (1-16:1, 2-16:1) | nucleus | 3.1.4.11 | KQC40376.1 | -
phosphatidylinositol 4-kinase (1-18:0, 2-16:1), nucleus | ATP + 1-phosphatidyl-1D-myo-inositol (1-18:0, 2-16:1) -> ADP + H+ + 1-phosphatidyl-1D-myo-inositol 4-phosphate (1-18:0, 2-16:1) | nucleus | 2.7.1.67 | KQC41583.1 or KQC42389.1 | -
PI 4-P 5-kinase (1-18:0, 2-16:1), nucleus | ATP + 1-phosphatidyl-1D-myo-inositol 4-phosphate (1-18:0, 2-16:1) -> ADP + H+ + 1-phosphatidyl-1D-myo-inositol 4,5-bisphosphate (1-18:0, 2-16:1) | nucleus | 2.7.1.68 | KQC44772.1 | -
PI 4,5-P2 phospholipase C (1-18:0, 2-16:1), nucleus | H2O + 1-phosphatidyl-1D-myo-inositol 4,5-bisphosphate (1-18:0, 2-16:1) -> 1D-myo-inositol 1,4,5-trisphosphate + H+ + diglyceride (1-18:0, 2-16:1) | nucleus | 3.1.4.11 | KQC40376.1 | -
phosphatidylinositol 4-kinase (1-18:1, 2-16:1), nucleus | ATP + 1-phosphatidyl-1D-myo-inositol (1-18:1, 2-16:1) -> ADP + H+ + 1-phosphatidyl-1D-myo-inositol 4-phosphate (1-18:1, 2-16:1) | nucleus | 2.7.1.67 | KQC41583.1 or KQC42389.1 | -
PI 4-P 5-kinase (1-18:1, 2-16:1), nucleus | ATP + 1-phosphatidyl-1D-myo-inositol 4-phosphate (1-18:1, 2-16:1) -> ADP + H+ + 1-phosphatidyl-1D-myo-inositol 4,5-bisphosphate (1-18:1, 2-16:1) | nucleus | 2.7.1.68 | KQC44772.1 | -
PI 4,5-P2 phospholipase C (1-18:1, 2-16:1), nucleus | H2O + 1-phosphatidyl-1D-myo-inositol 4,5-bisphosphate (1-18:1, 2-16:1) -> 1D-myo-inositol 1,4,5-trisphosphate + H+ + diglyceride (1-18:1, 2-16:1) | nucleus | 3.1.4.11 | KQC40376.1 | -
phosphatidylinositol 4-kinase (1-16:0, 2-18:1), nucleus | ATP + 1-phosphatidyl-1D-myo-inositol (1-16:0, 2-18:1) -> ADP + H+ + 1-phosphatidyl-1D-myo-inositol 4-phosphate (1-16:0, 2-18:1) | nucleus | 2.7.1.67 | KQC41583.1 or KQC42389.1 | -
PI 4-P 5-kinase (1-16:0, 2-18:1), nucleus | ATP + 1-phosphatidyl-1D-myo-inositol 4-phosphate (1-16:0, 2-18:1) -> ADP + H+ + 1-phosphatidyl-1D-myo-inositol 4,5-bisphosphate (1-16:0, 2-18:1) | nucleus | 2.7.1.68 | KQC44772.1 | -
PI 4,5-P2 phospholipase C (1-16:0, 2-18:1), nucleus | H2O + 1-phosphatidyl-1D-myo-inositol 4,5-bisphosphate (1-16:0, 2-18:1) -> 1D-myo-inositol 1,4,5-trisphosphate + H+ + diglyceride (1-16:0, 2-18:1) | nucleus | 3.1.4.11 | KQC40376.1 | -
phosphatidylinositol 4-kinase (1-16:1, 2-18:1), nucleus | ATP + 1-phosphatidyl-1D-myo-inositol (1-16:1, 2-18:1) -> ADP + H+ + 1-phosphatidyl-1D-myo-inositol 4-phosphate (1-16:1, 2-18:1) | nucleus | 2.7.1.67 | KQC41583.1 or KQC42389.1 | -
PI 4-P 5-kinase (1-16:1, 2-18:1), nucleus | ATP + 1-phosphatidyl-1D-myo-inositol 4-phosphate (1-16:1, 2-18:1) -> ADP + H+ + 1-phosphatidyl-1D-myo-inositol 4,5-bisphosphate (1-16:1, 2-18:1) | nucleus | 2.7.1.68 | KQC44772.1 | -
PI 4,5-P2 phospholipase C (1-16:1, 2-18:1), nucleus | H2O + 1-phosphatidyl-1D-myo-inositol 4,5-bisphosphate (1-16:1, 2-18:1) -> 1D-myo-inositol 1,4,5-trisphosphate + H+ + diglyceride (1-16:1, 2-18:1) | nucleus | 3.1.4.11 | KQC40376.1 | -
phosphatidylinositol 4-kinase (1-18:0, 2-18:1), nucleus | ATP + 1-phosphatidyl-1D-myo-inositol (1-18:0, 2-18:1) -> ADP + H+ + 1-phosphatidyl-1D-myo-inositol 4-phosphate (1-18:0, 2-18:1) | nucleus | 2.7.1.67 | KQC41583.1 or KQC42389.1 | -
PI 4-P 5-kinase (1-18:0, 2-18:1), nucleus | ATP + 1-phosphatidyl-1D-myo-inositol 4-phosphate (1-18:0, 2-18:1) -> ADP + H+ + 1-phosphatidyl-1D-myo-inositol 4,5-bisphosphate (1-18:0, 2-18:1) | nucleus | 2.7.1.68 | KQC44772.1 | -
PI 4,5-P2 phospholipase C (1-18:0, 2-18:1), nucleus | H2O + 1-phosphatidyl-1D-myo-inositol 4,5-bisphosphate (1-18:0, 2-18:1) -> 1D-myo-inositol 1,4,5-trisphosphate + H+ + diglyceride (1-18:0, 2-18:1) | nucleus | 3.1.4.11 | KQC40376.1 | -
phosphatidylinositol 4-kinase (1-18:1, 2-18:1), nucleus | ATP + 1-phosphatidyl-1D-myo-inositol (1-18:1, 2-18:1) -> ADP + H+ + 1-phosphatidyl-1D-myo-inositol 4-phosphate (1-18:1, 2-18:1) | nucleus | 2.7.1.67 | KQC41583.1 or KQC42389.1 | -
PI 4-P 5-kinase (1-18:1, 2-18:1), nucleus | ATP + 1-phosphatidyl-1D-myo-inositol 4-phosphate (1-18:1, 2-18:1) -> ADP + H+ + 1-phosphatidyl-1D-myo-inositol 4,5-bisphosphate (1-18:1, 2-18:1) | nucleus | 2.7.1.68 | KQC44772.1 | -
PI 4,5-P2 phospholipase C (1-18:1, 2-18:1), nucleus | H2O + 1-phosphatidyl-1D-myo-inositol 4,5-bisphosphate (1-18:1, 2-18:1) -> 1D-myo-inositol 1,4,5-trisphosphate + H+ + diglyceride (1-18:1, 2-18:1) | nucleus | 3.1.4.11 | KQC40376.1 | -
phosphatidylinositol 3-kinase (1-16:0, 2-16:1), vacuolar membrane | 1-phosphatidyl-1D-myo-inositol (1-16:0, 2-16:1) + ATP -> H+ + ADP + 1-phosphatidyl-1D-myo-inositol 3-phosphate (1-16:0, 2-16:1) | vacuolar membrane | 2.7.1.137, 2.7.11.1 | KQC45509.1 and KQC42336.1 | -
PI 3-P 5-kinase (1-16:0, 2-16:1), vacuolar membrane | ATP + 1-phosphatidyl-1D-myo-inositol 3-phosphate (1-16:0, 2-16:1) -> H+ + ADP + 1-phosphatidyl-1D-myo-inositol 3,5-bisphosphate (1-16:0, 2-16:1) | vacuolar membrane | 2.7.1.150 | KQC44139.1 | -
phosphatidylinositol 3-kinase (1-16:1, 2-16:1), vacuolar membrane | ATP + 1-phosphatidyl-1D-myo-inositol (1-16:1, 2-16:1) -> H+ + ADP + 1-phosphatidyl-1D-myo-inositol 3-phosphate (1-16:1, 2-16:1) | vacuolar membrane | 2.7.1.137, 2.7.11.1 | KQC45509.1 and KQC42336.1 | -
PI 3-P 5-kinase (1-16:1, 2-16:1), vacuolar membrane | ATP + 1-phosphatidyl-1D-myo-inositol 3-phosphate (1-16:1, 2-16:1) -> H+ + ADP + 1-phosphatidyl-1D-myo-inositol 3,5-bisphosphate (1-16:1, 2-16:1) | vacuolar membrane | 2.7.1.150 | KQC44139.1 | -
phosphatidylinositol 3-kinase (1-18:0, 2-16:1), vacuolar membrane | ATP + 1-phosphatidyl-1D-myo-inositol (1-18:0, 2-16:1) -> H+ + ADP + 1-phosphatidyl-1D-myo-inositol 3-phosphate (1-18:0, 2-16:1) | vacuolar membrane | 2.7.1.137, 2.7.11.1 | KQC45509.1 and KQC42336.1 | -
PI 3-P 5-kinase (1-18:0, 2-16:1), vacuolar membrane | ATP + 1-phosphatidyl-1D-myo-inositol 3-phosphate (1-18:0, 2-16:1) -> H+ + ADP + 1-phosphatidyl-1D-myo-inositol 3,5-bisphosphate (1-18:0, 2-16:1) | vacuolar membrane | 2.7.1.150 | KQC44139.1 | -
phosphatidylinositol 3-kinase (1-18:1, 2-16:1), vacuolar membrane | ATP + 1-phosphatidyl-1D-myo-inositol (1-18:1, 2-16:1) -> H+ + ADP + 1-phosphatidyl-1D-myo-inositol 3-phosphate (1-18:1, 2-16:1) | vacuolar membrane | 2.7.1.137, 2.7.11.1 | KQC45509.1 and KQC42336.1 | -
PI 3-P 5-kinase (1-18:1, 2-16:1), vacuolar membrane | ATP + 1-phosphatidyl-1D-myo-inositol 3-phosphate (1-18:1, 2-16:1) -> H+ + ADP + 1-phosphatidyl-1D-myo-inositol 3,5-bisphosphate (1-18:1, 2-16:1) | vacuolar membrane | 2.7.1.150 | KQC44139.1 | -
phosphatidylinositol 3-kinase (1-16:0, 2-18:1), vacuolar membrane | ATP + 1-phosphatidyl-1D-myo-inositol (1-16:0, 2-18:1) -> H+ + ADP + 1-phosphatidyl-1D-myo-inositol 3-phosphate (1-16:0, 2-18:1) | vacuolar membrane | 2.7.1.137, 2.7.11.1 | KQC45509.1 and KQC42336.1 | -
PI 3-P 5-kinase (1-16:0, 2-18:1), vacuolar membrane | ATP + 1-phosphatidyl-1D-myo-inositol 3-phosphate (1-16:0, 2-18:1) -> H+ + ADP + 1-phosphatidyl-1D-myo-inositol 3,5-bisphosphate (1-16:0, 2-18:1) | vacuolar membrane | 2.7.1.150 | KQC44139.1 | -
phosphatidylinositol 3-kinase (1-16:1, 2-18:1), vacuolar membrane | ATP + 1-phosphatidyl-1D-myo-inositol (1-16:1, 2-18:1) -> H+ + ADP + 1-phosphatidyl-1D-myo-inositol 3-phosphate (1-16:1, 2-18:1) | vacuolar membrane | 2.7.1.137, 2.7.11.1 | KQC45509.1 and KQC42336.1 | -
PI 3-P 5-kinase (1-16:1, 2-18:1), vacuolar membrane | ATP + 1-phosphatidyl-1D-myo-inositol 3-phosphate (1-16:1, 2-18:1) -> H+ + ADP + 1-phosphatidyl-1D-myo-inositol 3,5-bisphosphate (1-16:1, 2-18:1) | vacuolar membrane | 2.7.1.150 | KQC44139.1 | -
phosphatidylinositol 3-kinase (1-18:0, 2-18:1), vacuolar membrane | ATP + 1-phosphatidyl-1D-myo-inositol (1-18:0, 2-18:1) -> H+ + ADP + 1-phosphatidyl-1D-myo-inositol 3-phosphate (1-18:0, 2-18:1) | vacuolar membrane | 2.7.1.137, 2.7.11.1 | KQC45509.1 and KQC42336.1 | -
PI 3-P 5-kinase (1-18:0, 2-18:1), vacuolar membrane | ATP + 1-phosphatidyl-1D-myo-inositol 3-phosphate (1-18:0, 2-18:1) -> H+ + ADP + 1-phosphatidyl-1D-myo-inositol 3,5-bisphosphate (1-18:0, 2-18:1) | vacuolar membrane | 2.7.1.150 | KQC44139.1 | -
phosphatidylinositol 3-kinase (1-18:1, 2-18:1), vacuolar membrane | ATP + 1-phosphatidyl-1D-myo-inositol (1-18:1, 2-18:1) -> H+ + ADP + 1-phosphatidyl-1D-myo-inositol 3-phosphate (1-18:1, 2-18:1) | vacuolar membrane | 2.7.1.137, 2.7.11.1 | KQC45509.1 and KQC42336.1 | -
PI 3-P 5-kinase (1-18:1, 2-18:1), vacuolar membrane | ATP + 1-phosphatidyl-1D-myo-inositol 3-phosphate (1-18:1, 2-18:1) -> H+ + ADP + 1-phosphatidyl-1D-myo-inositol 3,5-bisphosphate (1-18:1, 2-18:1) | vacuolar membrane | 2.7.1.150 | KQC44139.1 | -
PI 4,5-P2 phospholipase C (1-16:0, 2-16:1), cytoplasm | H2O + 1-phosphatidyl-1D-myo-inositol 4,5-bisphosphate (1-16:0, 2-16:1) -> H+ + diglyceride (1-16:0, 2-16:1) + 1D-myo-inositol 1,4,5-trisphosphate | cytoplasm | 3.1.4.11 | KQC40376.1 | -
PI 4,5-P2 phospholipase C (1-16:1, 2-16:1), cytoplasm | H2O + 1-phosphatidyl-1D-myo-inositol 4,5-bisphosphate (1-16:1, 2-16:1) -> H+ + 1D-myo-inositol 1,4,5-trisphosphate + diglyceride (1-16:1, 2-16:1) | cytoplasm | 3.1.4.11 | KQC40376.1 | -
PI 4,5-P2 phospholipase C (1-18:0, 2-16:1), cytoplasm | H2O + 1-phosphatidyl-1D-myo-inositol 4,5-bisphosphate (1-18:0, 2-16:1) -> H+ + 1D-myo-inositol 1,4,5-trisphosphate + diglyceride (1-18:0, 2-16:1) | cytoplasm | 3.1.4.11 | KQC40376.1 | -
PI 4,5-P2 phospholipase C (1-18:1, 2-16:1), cytoplasm | H2O + 1-phosphatidyl-1D-myo-inositol 4,5-bisphosphate (1-18:1, 2-16:1) -> H+ + 1D-myo-inositol 1,4,5-trisphosphate + diglyceride (1-18:1, 2-16:1) | cytoplasm | 3.1.4.11 | KQC40376.1 | -
PI 4,5-P2 phospholipase C (1-16:0, 2-18:1), cytoplasm | H2O + 1-phosphatidyl-1D-myo-inositol 4,5-bisphosphate (1-16:0, 2-18:1) -> H+ + 1D-myo-inositol 1,4,5-trisphosphate + diglyceride (1-16:0, 2-18:1) | cytoplasm | 3.1.4.11 | KQC40376.1 | -
PI 4,5-P2 phospholipase C (1-16:1, 2-18:1), cytoplasm | H2O + 1-phosphatidyl-1D-myo-inositol 4,5-bisphosphate (1-16:1, 2-18:1) -> H+ + 1D-myo-inositol 1,4,5-trisphosphate + diglyceride (1-16:1, 2-18:1) | cytoplasm | 3.1.4.11 | KQC40376.1 | -
PI 4,5-P2 phospholipase C (1-18:0, 2-18:1), cytoplasm | H2O + 1-phosphatidyl-1D-myo-inositol 4,5-bisphosphate (1-18:0, 2-18:1) -> H+ + 1D-myo-inositol 1,4,5-trisphosphate + diglyceride (1-18:0, 2-18:1) | cytoplasm | 3.1.4.11 | KQC40376.1 | -
PI 4,5-P2 phospholipase C (1-18:1, 2-18:1), cytoplasm | H2O + 1-phosphatidyl-1D-myo-inositol 4,5-bisphosphate (1-18:1, 2-18:1) -> H+ + 1D-myo-inositol 1,4,5-trisphosphate + diglyceride (1-18:1, 2-18:1) | cytoplasm | 3.1.4.11 | KQC40376.1 | -
PI 3-P phosphatase (1-16:0, 2-16:1), ER membrane | H2O + 1-phosphatidyl-1D-myo-inositol 3-phosphate (1-16:0, 2-16:1) -> phosphate + 1-phosphatidyl-1D-myo-inositol (1-16:0, 2-16:1) | endoplasmic reticulum membrane | 3.1.3.- | KQC42816.1 | -
PI 3-P phosphatase (1-16:1, 2-16:1), ER membrane | H2O + 1-phosphatidyl-1D-myo-inositol 3-phosphate (1-16:1, 2-16:1) -> phosphate + 1-phosphatidyl-1D-myo-inositol (1-16:1, 2-16:1) | endoplasmic reticulum membrane | 3.1.3.- | KQC42816.1 | -
PI 3-P phosphatase (1-18:0, 2-16:1), ER membrane | H2O + 1-phosphatidyl-1D-myo-inositol 3-phosphate (1-18:0, 2-16:1) -> phosphate + 1-phosphatidyl-1D-myo-inositol (1-18:0, 2-16:1) | endoplasmic reticulum membrane | 3.1.3.- | KQC42816.1 | -
PI 3-P phosphatase (1-18:1, 2-16:1), ER membrane | H2O + 1-phosphatidyl-1D-myo-inositol 3-phosphate (1-18:1, 2-16:1) -> phosphate + 1-phosphatidyl-1D-myo-inositol (1-18:1, 2-16:1) | endoplasmic reticulum membrane | 3.1.3.- | KQC42816.1 | -
PI 3-P phosphatase (1-16:0, 2-18:1), ER membrane | H2O + 1-phosphatidyl-1D-myo-inositol 3-phosphate (1-16:0, 2-18:1) -> phosphate + 1-phosphatidyl-1D-myo-inositol (1-16:0, 2-18:1) | endoplasmic reticulum membrane | 3.1.3.- | KQC42816.1 | -
PI 3-P phosphatase (1-16:1, 2-18:1), ER membrane | H2O + 1-phosphatidyl-1D-myo-inositol 3-phosphate (1-16:1, 2-18:1) -> phosphate + 1-phosphatidyl-1D-myo-inositol (1-16:1, 2-18:1) | endoplasmic reticulum membrane | 3.1.3.- | KQC42816.1 | -
PI 3-P phosphatase (1-18:0, 2-18:1), ER membrane | H2O + 1-phosphatidyl-1D-myo-inositol 3-phosphate (1-18:0, 2-18:1) -> phosphate + 1-phosphatidyl-1D-myo-inositol (1-18:0, 2-18:1) | endoplasmic reticulum membrane | 3.1.3.- | KQC42816.1 | -
PI 3-P phosphatase (1-18:1, 2-18:1), ER membrane | H2O + 1-phosphatidyl-1D-myo-inositol 3-phosphate (1-18:1, 2-18:1) -> phosphate + 1-phosphatidyl-1D-myo-inositol (1-18:1, 2-18:1) | endoplasmic reticulum membrane | 3.1.3.- | KQC42816.1 | -
PI 3-P phosphatase (1-16:0, 2-16:1), Golgi membrane | H2O + 1-phosphatidyl-1D-myo-inositol 3-phosphate (1-16:0, 2-16:1) -> phosphate + 1-phosphatidyl-1D-myo-inositol (1-16:0, 2-16:1) | Golgi membrane | 3.1.3.- | KQC42816.1 | -
phosphatidylinositol 4-kinase (1-16:0, 2-16:1), Golgi membrane | 1-phosphatidyl-1D-myo-inositol (1-16:0, 2-16:1) + ATP -> H+ + ADP + 1-phosphatidyl-1D-myo-inositol 4-phosphate (1-16:0, 2-16:1) | Golgi membrane | 2.7.1.67 | (KQC44627.1 and KQC41583.1) or KQC42389.1 | -
PI 4-P phosphatase (1-16:0, 2-16:1), Golgi membrane | H2O + 1-phosphatidyl-1D-myo-inositol 4-phosphate (1-16:0, 2-16:1) -> phosphate + 1-phosphatidyl-1D-myo-inositol (1-16:0, 2-16:1) | Golgi membrane | 3.1.3.- | KQC42816.1 | -
PI 3-P phosphatase (1-16:1, 2-16:1), Golgi membrane | H2O + 1-phosphatidyl-1D-myo-inositol 3-phosphate (1-16:1, 2-16:1) -> phosphate + 1-phosphatidyl-1D-myo-inositol (1-16:1, 2-16:1) | Golgi membrane | 3.1.3.- | KQC42816.1 | -
phosphatidylinositol 4-kinase (1-16:1, 2-16:1), Golgi membrane | ATP + 1-phosphatidyl-1D-myo-inositol (1-16:1, 2-16:1) -> H+ + ADP + 1-phosphatidyl-1D-myo-inositol 4-phosphate (1-16:1, 2-16:1) | Golgi membrane | 2.7.1.67 | (KQC44627.1 and KQC41583.1) or KQC42389.1 | -
PI 4-P phosphatase (1-16:1, 2-16:1), Golgi membrane | H2O + 1-phosphatidyl-1D-myo-inositol 4-phosphate (1-16:1, 2-16:1) -> phosphate + 1-phosphatidyl-1D-myo-inositol (1-16:1, 2-16:1) | Golgi membrane | 3.1.3.- | KQC42816.1 | -
PI 3-P phosphatase (1-18:0, 2-16:1), Golgi membrane | H2O + 1-phosphatidyl-1D-myo-inositol 3-phosphate (1-18:0, 2-16:1) -> phosphate + 1-phosphatidyl-1D-myo-inositol (1-18:0, 2-16:1) | Golgi membrane | 3.1.3.- | KQC42816.1 | -
phosphatidylinositol 4-kinase (1-18:0, 2-16:1), Golgi membrane | ATP + 1-phosphatidyl-1D-myo-inositol (1-18:0, 2-16:1) -> H+ + ADP + 1-phosphatidyl-1D-myo-inositol 4-phosphate (1-18:0, 2-16:1) | Golgi membrane | 2.7.1.67 | (KQC44627.1 and KQC41583.1) or KQC42389.1 | -
PI 4-P phosphatase (1-18:0, 2-16:1), Golgi membrane | H2O + 1-phosphatidyl-1D-myo-inositol 4-phosphate (1-18:0, 2-16:1) -> phosphate + 1-phosphatidyl-1D-myo-inositol (1-18:0, 2-16:1) | Golgi membrane | 3.1.3.- | KQC42816.1 | -
PI 3-P phosphatase (1-18:1, 2-16:1), Golgi membrane | H2O + 1-phosphatidyl-1D-myo-inositol 3-phosphate (1-18:1, 2-16:1) -> phosphate + 1-phosphatidyl-1D-myo-inositol (1-18:1, 2-16:1) | Golgi membrane | 3.1.3.- | KQC42816.1 | -
phosphatidylinositol 4-kinase (1-18:1, 2-16:1), Golgi membrane | ATP + 1-phosphatidyl-1D-myo-inositol (1-18:1, 2-16:1) -> H+ + ADP + 1-phosphatidyl-1D-myo-inositol 4-phosphate (1-18:1, 2-16:1) | Golgi membrane | 2.7.1.67 | (KQC44627.1 and KQC41583.1) or KQC42389.1 | -
PI 4-P phosphatase (1-18:1, 2-16:1), Golgi membrane | H2O + 1-phosphatidyl-1D-myo-inositol 4-phosphate (1-18:1, 2-16:1) -> phosphate + 1-phosphatidyl-1D-myo-inositol (1-18:1, 2-16:1) | Golgi membrane | 3.1.3.- | KQC42816.1 | -
PI 3-P phosphatase (1-16:0, 2-18:1), Golgi membrane | H2O + 1-phosphatidyl-1D-myo-inositol 3-phosphate (1-16:0, 2-18:1) -> phosphate + 1-phosphatidyl-1D-myo-inositol (1-16:0, 2-18:1) | Golgi membrane | 3.1.3.- | KQC42816.1 | -
phosphatidylinositol 4-kinase (1-16:0, 2-18:1), Golgi membrane | ATP + 1-phosphatidyl-1D-myo-inositol (1-16:0, 2-18:1) -> H+ + ADP + 1-phosphatidyl-1D-myo-inositol 4-phosphate (1-16:0, 2-18:1) | Golgi membrane | 2.7.1.67 | (KQC44627.1 and KQC41583.1) or KQC42389.1 | -
PI 4-P phosphatase (1-16:0, 2-18:1), Golgi membrane | H2O + 1-phosphatidyl-1D-myo-inositol 4-phosphate (1-16:0, 2-18:1) -> phosphate + 1-phosphatidyl-1D-myo-inositol (1-16:0, 2-18:1) | Golgi membrane | 3.1.3.- | KQC42816.1 | -
PI 3-P phosphatase (1-16:1, 2-18:1), Golgi membrane | H2O + 1-phosphatidyl-1D-myo-inositol 3-phosphate (1-16:1, 2-18:1) -> phosphate + 1-phosphatidyl-1D-myo-inositol (1-16:1, 2-18:1) | Golgi membrane | 3.1.3.- | KQC42816.1 | -
phosphatidylinositol 4-kinase (1-16:1, 2-18:1), Golgi membrane | ATP + 1-phosphatidyl-1D-myo-inositol (1-16:1, 2-18:1) -> H+ + ADP + 1-phosphatidyl-1D-myo-inositol 4-phosphate (1-16:1, 2-18:1) | Golgi membrane | 2.7.1.67 | (KQC44627.1 and KQC41583.1) or KQC42389.1 | -
PI 4-P phosphatase (1-16:1, 2-18:1), Golgi membrane | H2O + 1-phosphatidyl-1D-myo-inositol 4-phosphate (1-16:1, 2-18:1) -> phosphate + 1-phosphatidyl-1D-myo-inositol (1-16:1, 2-18:1) | Golgi membrane | 3.1.3.- | KQC42816.1 | -
PI 3-P phosphatase (1-18:0, 2-18:1), Golgi membrane | H2O + 1-phosphatidyl-1D-myo-inositol 3-phosphate (1-18:0, 2-18:1) -> phosphate + 1-phosphatidyl-1D-myo-inositol (1-18:0, 2-18:1) | Golgi membrane | 3.1.3.- | KQC42816.1 | -
phosphatidylinositol 4-kinase (1-18:0, 2-18:1), Golgi membrane | ATP + 1-phosphatidyl-1D-myo-inositol (1-18:0, 2-18:1) -> H+ + ADP + 1-phosphatidyl-1D-myo-inositol 4-phosphate (1-18:0, 2-18:1) | Golgi membrane | 2.7.1.67 | (KQC44627.1 and KQC41583.1) or KQC42389.1 | -
PI 4-P phosphatase (1-18:0, 2-18:1), Golgi membrane | H2O + 1-phosphatidyl-1D-myo-inositol 4-phosphate (1-18:0, 2-18:1) -> phosphate + 1-phosphatidyl-1D-myo-inositol (1-18:0, 2-18:1) | Golgi membrane | 3.1.3.- | KQC42816.1 | -
PI 3-P phosphatase (1-18:1, 2-18:1), Golgi membrane | H2O + 1-phosphatidyl-1D-myo-inositol 3-phosphate (1-18:1, 2-18:1) -> phosphate + 1-phosphatidyl-1D-myo-inositol (1-18:1, 2-18:1) | Golgi membrane | 3.1.3.- | KQC42816.1 | -
phosphatidylinositol 4-kinase (1-18:1, 2-18:1), Golgi membrane | ATP + 1-phosphatidyl-1D-myo-inositol (1-18:1, 2-18:1) -> H+ + ADP + 1-phosphatidyl-1D-myo-inositol 4-phosphate (1-18:1, 2-18:1) | Golgi membrane | 2.7.1.67 | (KQC44627.1 and KQC41583.1) or KQC42389.1 | -
PI 4-P phosphatase (1-18:1, 2-18:1), Golgi membrane | H2O + 1-phosphatidyl-1D-myo-inositol 4-phosphate (1-18:1, 2-18:1) -> phosphate + 1-phosphatidyl-1D-myo-inositol (1-18:1, 2-18:1) | Golgi membrane | 3.1.3.- | KQC42816.1 | -
PI 3,5-P2 phosphatase (1-16:0, 2-16:1), cell envelope | H2O + 1-phosphatidyl-1D-myo-inositol 3,5-bisphosphate (1-16:0, 2-16:1) -> 1-phosphatidyl-1D-myo-inositol 3-phosphate (1-16:0, 2-16:1) + phosphate | cell envelope | 3.1.3.-, 3.1.3.36 | KQC41046.1 or KQC41448.1 | -